Reactions with no subsystem in Capnocytophaga canimorsus
Subsystem of 28188.26 (emmamglass/PATHGENN), a genome-scale metabolic model of Capnocytophaga canimorsus. It holds 78 reactions and 87 genes.
Gene identifiers with a prefix, such as ccm:Ccan_18880, appear to be sequence matches in KEGG and can belong to other species.

1. Cytochrome C Oxidase (rxn33884_c), EC 1.7.2.1, 1.9.3.1
   O2 + 4 Cytochrome c2+ + 4 H+ <-> 4 Cytochrome c3+ + 2 H2O  (cytosol)
   Genes: ccm:Ccan_18880 or dex:HWD60_17585 or ccm:Ccan_00980 or ccm:Ccan_00970 or hhy:Halhy_4875 or axy:AXYL_00215 or ccm:Ccan_18890

2. Purine-Nucleoside:Phosphate Ribosyltransferase (rxn01684_c), EC 2.4.2.1
   Purine + Ribose 1-phosphate -> Nebularine + Phosphate  (cytosol)
   Genes: ccm:Ccan_20750

3. dTDPglucose 4-epimerase (rxn32605_c), EC 5.1.3.2
   dTDPglucose <-> dTDP-galactose  (cytosol)
   Genes: ccm:Ccan_01470 or pir:VN12_00025 or psyt:DSAG12_03965 or raq:Rahaq2_0606

4. ATP:adenylylsulfate 3'-phosphotransferase (rxn03372_c), EC 2.7.1.25
   Adenylylselenate + ATP <-> 3'-Phosphoadenylylselenate + ADP + H+  (cytosol)
   Genes: brc:BCCGELA001_32535 or gba:J421_6045 or bic:LMTR13_03575 or fer:FNB15_04195 or ctyk:CTK_C12920

5. Pled (rxn26310_c), EC 2.7.7.65
   2 GTP <-> cdiGMP + 2 PPi + 2 H+  (cytosol)
   Genes: mpy:Mpsy_3013 or mfz:AOB57_012800 or paco:AACT_2886 or chit:FW415_19480 or alp:LPB137_03155 or hebr:AEBR_0662 or sbx:CA265_01480

6. [enzyme]-S-sulfanylcysteine:tRNA-uridine sulfurtransferase(ATP-hydrolysing) (rxn14132_c), EC 2.8.1.4
   tRNA uridine + C15812 + ATP <-> tRNA containing s2U + C15811 + PPi + AMP  (cytosol)
   Genes: ccm:Ccan_10950

7. Atp:L-Selenomethione S-Adenosyltransferase (rxn03264_c), EC 2.5.1.6
   Selenomethionine + H2O + ATP <-> Se-Adenosylselenomethionine + Phosphate + PPi + H+  (cytosol)
   Genes: ccm:Ccan_20490

8. N-Acetylmuramoyl-Ala amidohydrolase (rxn02875_c), EC 3.5.1.28
   N-Acetylmuramoyl-Ala + H2O <-> N-Acetyl-D-muramoate + L-Alanine  (cytosol)
   Genes: sbx:CA265_17880 or marm:YQ22_15780 or afla:FHG64_01435 or acl:ACL_0268 or thet:F1847_00260 or strs:SSAL8618_05020 or cth:Cthe_0605 or ccm:Ccan_16760 or vvu:VV1_1291

9. Protein biosynthesis (protein_rxn)
   0.5 L-Alanine + 0.25 L-Arginine + 0.5 L-Asparagine + 0.5 L-Aspartate + 0.05 L-Cysteine + 0.25 L-Glutamine + 0.5 L-Glutamate + 0.5 Glycine + 0.05 L-Histidine + 0.5 L-Isoleucine + 0.5 L-Leucine + 0.5 L-Lysine + 0.25 L-Methionine + 0.5 L-Phenylalanine + 0.25 L-Proline + 0.5 L-Serine + 0.5 L-Threonine + 0.05 L-Tryptophan + 0.25 L-Tyrosine + 0.5 L-Valine + H2O + 20 ATP -> Protein biosynthesis + 20 ADP + 20 Phosphate  (cytosol)

10. Biomass Reaction (biomass_GmNeg)
   0.4 Protein biosynthesis + 0.15 RNA transcription + 0.05 DNA replication + 0.05 Lipid + 0.2 Cofactor Pool + 20 H2O + 20 ATP -> Biomass + 20 ADP + 20 Phosphate  (cytosol)

11. 3'(2'),5'-BISPHOSPHATE-NUCLEOTIDASE-RXN (rxn32810_c), EC 3.1.3.7
   H2O + Adenosine 3-5-bisphosphate -> Phosphate + AMP  (cytosol)
   Genes: ccm:Ccan_11080 or dat:HRM2_10850 or kst:KSMBR1_2007

12. Dihydrolipoamide Dehydrogenase (rxn38078_c), EC 1.8.1.4
   Dihydrolipoamide + NAD <-> NADH + H+ + Lipoamide  (cytosol)
   Genes: ccm:Ccan_08480 or ccm:Ccan_05180

13. 3-Methyl-2-Oxobutanoate:Lipoamide Oxidoreductase(Decarboxylating And Acceptor-2-Methylpropanoylating) (rxn30541_c), EC 1.2.4.4
   3-Methyl-2-oxobutanoate + Lipoamide + H+ -> S-(2-Methylpropionyl)-dihydrolipoamide + CO2  (cytosol)
   Genes: sta:STHERM_c19760 or ran:Riean_0386 or sfc:Spiaf_2502 or vbs:EGM51_15505

14. 2-oxoisovalerate dehydrogenase, putative / 3-methyl-2-oxobutanoate dehydrogenase, putative / branched-chain alpha-keto acid dehydrogenase E1 alpha subunit, putative (rxn31250_c), EC 1.2.4.4
   2-Oxo-3-methylvalerate + H+ + Lipoamide <-> S-(2-Methylbutanoyl)-dihydrolipoamide + CO2  (cytosol)
   Genes: sta:STHERM_c19760 or ran:Riean_0386 or sfc:Spiaf_2502 or vbs:EGM51_15505

15. PYRUVATEDECARB-RXN (rxn38276_c), EC 1.2.4.1
   Pyruvate + H+ + Lipoamide -> CO2 + S-Acetyldihydrolipoamide  (cytosol)
   Genes: ccm:Ccan_06140 or ccm:Ccan_09200

16. ATP:N-acetyl-D-glucosamine 1-phosphotransferase (rxn15882_c), EC 2.7.1.162
   ATP + N-Acetyl-beta-D-glucosamine <-> 2-acetamido-2-deoxy-1-O-phosphonato-alpha-D-glucopyranose + ADP + H+  (cytosol)
   Genes: metg:HT051_00430

17. ATP:N-acetyl-D-hexosamine 1-phosphotransferase (rxn15880_c), EC 2.7.1.162
   N-Acetyl-D-hexosamine + ATP <-> 2-acetamido-2-deoxy-1-O-phosphonato-alpha-D-glucopyranose + ADP + H+  (cytosol)
   Genes: ahe:Arch_0012

18. Udp Glucose Nad 6 Oxidoreductase (rxn31394_c)
   H2O + NAD + UDP-glucose -> UDPglucuronate + NADH + 4 H+  (cytosol)
   Genes: ccm:Ccan_23180

19. tRNA-guanine:queuine tRNA-ribosyltransferase (rxn06485_c), EC 2.4.2.29
   Base Q + tRNA guanine <-> tRNA queuine + Guanine  (cytosol)
   Genes: psf:PSE_3210 or ccm:Ccan_11890

20. CTP:tRNA cytidylyltransferase (rxn16221_c), EC 2.7.7.72
   tRNA with a 3' cytidine + CTP <-> tRNA with a 3' CC + PPi + H+  (cytosol)
   Genes: gfo:GFO_2283

21. ATP:tRNA adenylyltransferase (rxn16223_c), EC 2.7.7.72
   tRNA with a 3' CC + ATP <-> tRNA with a 3' CCA end + PPi + H+  (cytosol)
   Genes: gfo:GFO_2283

22. Hydrogen Sulfide Nadp Oxidoreductase (rxn31408_c)
   H2S + 3 H2O + NADP <-> NADPH + 5 H+ + Sulfite  (cytosol)
   Genes: rpc:RPC_0660 or ccm:Ccan_20030 or mtun:MTUNDRAET4_0241.2

23. O3-Acetyl-L-serine acetate-lyase (adding hydrogen sulfide) (rxn33241_c), EC 2.5.1.47, 2.5.1.49
   H2S2O3 + O-Acetyl-L-serine + trdrd <-> Acetate + H+ + Sulfite + L-Cysteine + trdox  (cytosol)
   Genes: pfla:Pflav_073950 or ccm:Ccan_19550

24. N-acyl-L-homoserine-lactone lactonohydrolase (rxn14399_c), EC 3.1.1.81
   N-Acyl-L-homoserine lactone + H2O <-> N-Acyl-L-homoserine + H+  (cytosol)
   Genes: sula:BFU36_12480

25. 4-(phosphonooxy)threonine:NAD oxidoreductase (rxn11663_c), EC 1.1.1.262
   NAD + 4-(Phosphonooxy)-threonine -> NADH + CO2 + 3-Amino-2-oxopropyl phosphate  (cytosol)
   Genes: ccyn:CGC48_04555 or rhj:HZY79_12550

26. R05617_c (rxn31476_c)
   14 Farnesylfarnesylgeraniol + 37 1-4-Dihydroxy-2-naphthoate <-> 47 2dmmq7 + 27 CO2 + 14 PPi + 135 H+  (cytosol)
   Genes: ccm:Ccan_05670

27. tRNA containing 5-carboxymethylaminomethyl-2-thiouridine:oxygenoxidoreductase (rxn13976_c), EC 1.5.3.-
   tRNA containing cnm5s2U + H2O + O2 <-> H2O2 + Glyoxalate + tRNA containing 5-aminomethyl-2-thiouridine  (cytosol)
   Genes: alig:NCTC10568_00438

28. S-adenosyl-L-methionine:tRNA 5-methylaminomethyl-2-thiouridinemethyltransferase (rxn14216_c), EC 2.1.1.61
   tRNA containing 5-aminomethyl-2-thiouridine + S-Adenosyl-L-methionine <-> tRNA containing 5-methylaminomethyl-2-thiouridylate + S-Adenosyl-homocysteine + H+  (cytosol)
   Genes: alig:NCTC10568_00438

29. Aconitate Hydratase, Glyoxysome (rxn35518_c), EC 4.2.1.3
   Citrate <-> Isocitrate  (cytosol)
   Genes: hyf:DTO96_101282 or ccm:Ccan_19190

30. (S)-2-Acetolactate pyruvate-lyase (carboxylating) (rxn34626_c), EC 2.2.1.6
   2-Hydroxyethyl-ThPP + Pyruvate <-> TPP + (2S)-2-hydroxy-2-methyl-3-oxobutanoate  (cytosol)
   Genes: ccm:Ccan_06010 or rub:GBA63_11955 or ccm:Ccan_06020

31. (S)-2-Aceto-2-hydroxybutanoate pyruvate-lyase (carboxylating) (rxn31792_c), EC 2.2.1.6
   2-Oxobutyrate + 2-Hydroxyethyl-ThPP <-> TPP + 2-Aceto-2-hydroxybutanoate  (cytosol)
   Genes: ccm:Ccan_06010 or rub:GBA63_11955 or ccm:Ccan_06020

32. 2-Acetolactate pyruvate-lyase (carboxylating) (rxn33391_c), EC 2.2.1.6
   Pyruvate + 2-Hydroxyethyl-ThPP <-> TPP + ALCTT  (cytosol)
   Genes: ccm:Ccan_06010 or rub:GBA63_11955 or ccm:Ccan_06020

33. Monocarboxylic acid amide amidohydrolase (rxn06522_c), EC 3.5.1.4
   Monocarboxylic acid amide + H2O <-> Carboxylic acid + NH3  (cytosol)
   Genes: lagg:B0E33_10030

34. Cyanoglycoside glucohydrolase (rxn32425_c), EC 3.2.1.21
   Cyanoglycoside + H2O <-> Cyanohydrin + D-Glucose  (cytosol)
   Genes: bfs:BF9343_2818 or ccyn:CGC48_06530

35. B-Galactosidase (rxn29965_c), EC 3.2.1.108, 3.2.1.23
   Galactose + D-Glucose -> LACT + H2O  (cytosol)
   Genes: alus:STSP2_02529 or ccm:Ccan_01530 or phs:C2L64_43110 or ccm:Ccan_17480 or ccm:Ccan_15520 or btho:Btheta7330_05009 or orh:Ornrh_0591

36. Alpha-Amylase, Amy3, Putative / 1,4-Alpha-D-Glucan Glucanohydrolase, Putative (rxn31228_c), EC 3.2.1.1
   Starch <-> Dextrin  (cytosol)
   Genes: ccm:Ccan_04070

37. Methanol Hydrogen Peroxide Oxidoreductase (rxn31397_c), EC 1.11.1.21, 1.11.1.6, 1.11.1.7
   Methanol + H2O2 -> Formaldehyde + 2 H2O  (cytosol)
   Genes: ccm:Ccan_13250

38. L-Serine hydro-lyase (adding homocysteine) (rxn03380_c), EC 4.2.1.22
   L-Serine + Selenohomocysteine <-> H2O + Selenocystathionine  (cytosol)
   Genes: ccm:Ccan_10000

39. Protein N6 Octanoyl Lysine Sulfur Sulfurtransferase (rxn31528_c)
   2 S + S-Adenosyl-L-methionine + Protein N6-(octanoyl)lysine <-> Protein N6-(lipoyl)lysine + L-Methionine + H+ + 5'-Deoxyadenosine  (cytosol)
   Genes: ccm:Ccan_13840

40. 4-O-beta-D-mannopyranosyl-D-glucopyranose:phosphate alpha-D-mannosyltransferase (rxn16788_c), EC 2.4.1.281
   D-Mannose1-phosphate + ALPHA-D-GLUCOSE -> (Glc)1 (Man)1 + Phosphate  (cytosol)
   Genes: mgot:MgSA37_03677

41. UDP-glucose:ditrans,octacis-undecaprenyl-phosphate glucose phosphotransferase (rxn16485_c), EC 2.7.8.31
   (2Z,6Z,10Z,14Z,18Z,22Z,26Z,30Z,34E,38E)-3,7,11,15,19,23,27,31,35,39,43-undecamethyltetratetraconta-2,6,10,14,18,22,26,30,34,38,42-undecaen-1-yl phosphate + UDP-glucose <-> alpha-D-Glucopyranosyl-diphospho-ditrans,octacis-undecaprenol + UMP  (cytosol)
   Genes: hni:W911_04430

42. Dolichyl-phosphate-D-mannose:protein O-D-mannosyltransferase (rxn11590_c), EC 2.4.1.109
   Protein serine + Dolichyl phosphate D-mannose <-> O-D-Mannosylprotein + H+ + Dolichyl phosphate  (cytosol)
   Genes: sta:STHERM_c17650

43. NCAIR synthetase and NCAIR mutase (rxn05229_c)
   ATP + H2CO3 + AIR -> ADP + Phosphate + H+ + 5'-Phosphoribosyl-4-carboxy-5-aminoimidazole  (cytosol)

44. CDP-Diacylglycerol pyrophostatase (n-C18:0) (rxn08204_c), EC 3.6.1.26
   CDP-1,2-dioctadecanoylglycerol + H2O <-> 1,2-dioctadecanoyl-sn-glycerol 3-phosphate + CMP + H+  (cytosol)

45. Phospholipase A2 (phosphatidate, n-C18:0) (periplasm) (rxn09149_c), EC 3.1.1.4
   H2O + 1,2-dioctadecanoyl-sn-glycerol 3-phosphate <-> 2 H+ + ocdca + 1-octadecanoyl-sn-glycerol 3-phosphate  (cytosol)

46. Lysophospholipase L1 (2-acylglycerophosphotidate, n-C18:0) (periplasm) (rxn08801_c), EC 3.1.1.5
   1-octadecanoyl-sn-glycerol 3-phosphate + H2O <-> ocdca + H+ + Glycerol-3-phosphate  (cytosol)

47. Phosphatidylglycerol synthase (n-C16:0) (rxn09111_c), EC 2.7.8.5
   CDP-1,2-dihexadecanoylglycerol + Glycerol-3-phosphate <-> Phosphatidylglycerophosphate dihexadecanoyl + CMP  (cytosol)

48. Lipid composition (lipid_rxn)
   0.005 Phosphatidylglycerol dioctadecanoyl + 0.005 Diglucosyl-1,2 dipalmitoylglycerol + 0.005 Diglucosyl-1,2 dimyristoylglycerol + 0.005 Monoglucosyl-1,2 dipalmitoylglycerol + 0.005 Monoglucosyl-1,2 dimyristoylglycerol + 0.005 Phosphatidylglycerophosphate ditetradecanoyl + 0.005 Phosphatidylglycerophosphate dihexadecanoyl -> Lipid  (cytosol)

49. Phosphatidylglycerol synthase (n-C14:0) (rxn09109_c), EC 2.7.8.5
   CDP-1,2-ditetradecanoylglycerol + Glycerol-3-phosphate <-> Phosphatidylglycerophosphate ditetradecanoyl + CMP  (cytosol)

50. Phosphatidylglycerol synthase (n-C18:0) (rxn09113_c), EC 2.7.8.5
   Glycerol-3-phosphate + CDP-1,2-dioctadecanoylglycerol <-> Phosphatidylglycerophosphate dioctadecanoyl + CMP  (cytosol)

51. phosphatidylglycerol phosphate phosphatase (n-C18:0) (rxn09106_c), EC 3.1.3.27
   H2O + Phosphatidylglycerophosphate dioctadecanoyl <-> Phosphate + H+ + Phosphatidylglycerol dioctadecanoyl  (cytosol)

52. Lysophospholipase L2 (2-acylglycerophosphotidate, n-C16:0) (rxn08820_c), EC 3.1.1.5
   2-hexadecanoyl-sn-glycerol 3-phosphate + H2O <-> 2 H+ + Glycerol-3-phosphate + Palmitate  (cytosol)

53. glycerol-3-phosphate acyltransferase (C14:0) (rxn08547_c), EC 2.3.1.15
   Glycerol-3-phosphate + Myristoyl-ACP <-> ACP + 1-tetradecanoyl-sn-glycerol 3-phosphate  (cytosol)

54. 1-tetradecanoyl-sn-glycerol 3-phosphate O-acyltransferase (n-C14:0) (rxn08084_c), EC 2.3.1.51
   1-tetradecanoyl-sn-glycerol 3-phosphate + H+ + Myristoyl-ACP <-> 1,2-ditetradecanoyl-sn-glycerol 3-phosphate + ACP  (cytosol)

55. diacylglycerol kinase (n-C14:0) (rxn08295_c), EC 2.7.1.107
   1,2-Diacyl-sn-glycerol ditetradecanoyl + ATP <-> ADP + 1,2-ditetradecanoyl-sn-glycerol 3-phosphate  (cytosol)

56. CDP-Diacylglycerol pyrophostatase (n-C14:0) (rxn08200_c), EC 3.6.1.26
   CDP-1,2-ditetradecanoylglycerol + H2O <-> CMP + H+ + 1,2-ditetradecanoyl-sn-glycerol 3-phosphate  (cytosol)

57. Phospholipase A1 (phosphatidate, n-C16:0) (periplasm) (rxn09126_c), EC 3.1.1.32
   H2O + 1,2-dihexadecanoyl-sn-glycerol 3-phosphate <-> H+ + Palmitate + 2-hexadecanoyl-sn-glycerol 3-phosphate  (cytosol)

58. CDP-Diacylglycerol pyrophostatase (n-C16:0) (rxn08202_c), EC 3.6.1.26
   CDP-1,2-dihexadecanoylglycerol + H2O <-> 1,2-dihexadecanoyl-sn-glycerol 3-phosphate + CMP + H+  (cytosol)

59. diacylglycerol kinase (n-C16:0) (rxn34879_c), EC 2.7.1.107
   ATP + 1,2-Diacyl-sn-glycerol dihexadecanoyl <-> ADP + 1,2-dihexadecanoyl-sn-glycerol 3-phosphate  (cytosol)

60. rxn40643_c, EC 1.14.14.47
   4 O2 + 2 L-Arginine + 4 H+ + 3 Reduced-flavodoxins <-> 4 H2O + 2 Citrulline + 2 NO + 3 Oxidized-flavodoxins  (cytosol)

61. Nitric Oxide,Nad(P)H:Oxygen Oxidoreductase (rxn20769_c), EC 1.14.12.17
   NADH-P-OR-NOP + 2 O2 + 2 NO <-> 2 Nitrate + NAD(P)+ + H+  (cytosol)

62. 4-Aminobenzoate Hydroxylase (rxn18920_c), EC 1.14.13.27
   O2 + 2 H+ + ABEE + NADH-P-OR-NOP <-> p-Aminophenol + H2O + CO2 + NAD(P)+  (cytosol)

63. Fatty acid oxidation (octadecanoate) (rxn10106_c)
   8 NADH + PPi + AMP + 9 Acetyl-CoA + 9 H+ + 8 FADH2 -> 8 H2O + ATP + 8 NAD + 9 CoA + 8 FAD + ocdca  (cytosol)

64. Cofactor Pool (cofactor_rxn)
   0.005 Mn2+ + 0.005 Na+ + 0.005 Ca2+ + 0.005 K+ + 0.005 BIOT + 0.005 PAN + 0.005 Pyridoxol + 0.005 Folate + 0.005 Nicotinamide + 0.005 ABEE + 0.005 Riboflavin + 0.005 Thiamin + 0.005 Co2+ + 0.005 Mg + 0.005 Fe2+ + 0.005 Cl- + 0.005 Acetyl-CoA + 0.0005 CoA + 0.0005 FAD + 0.005 NAD + 0.005 NADH + 0.005 NADP + 0.005 NADPH + 0.005 ATP + 0.005 ADP + 0.5 Phosphate + 0.005 PPi + 0.005 GTP + 0.005 GDP -> Cofactor Pool  (cytosol)

65. myristoyl-UDP-glucosyltransferase (monoglucosyl) (rxn10281_c)
   UDP-glucose + 1,2-Diacyl-sn-glycerol ditetradecanoyl <-> UDP + Monoglucosyl-1,2 dimyristoylglycerol  (cytosol)

66. myristoyl-UDP-glucosyltransferase (diglucosyl) (rxn10272_c)
   UDP-glucose + Monoglucosyl-1,2 dimyristoylglycerol <-> UDP + Diglucosyl-1,2 dimyristoylglycerol  (cytosol)

67. protoporphyrinogen oxidase (anaerobic) (rxn09180_c), EC 1.3.3.4
   3 Fumarate + ProtoporphyrinogenIX <-> 3 Succinate + Protoporphyrin  (cytosol)

68. protoporphyrinogen oxidase anaerobic (rxn13893_c)
   ProtoporphyrinogenIX <-> 6 H+ + Protoporphyrin  (cytosol)

69. Protoporphyrinogen oxidase (rxn32239_c), EC 1.3.3.4
   3 O2 + 6 H+ + ProtoporphyrinogenIX <-> 6 H2O + Protoporphyrin  (cytosol)

70. RNA transcription (rna_rxn)
   0.5 CTP + 0.5 UTP + 2 ATP + 0.5 GTP + H2O -> RNA transcription + 2 ADP + 2 Phosphate + PPi  (cytosol)

71. Sodium Pump (rxn18910_c), EC 3.6.3.9, 7.2.2.l
   H2O [extracellular] + ATP [cytosol] + 2 K+ [extracellular] + 3 Na+ [extracellular] <-> ADP [cytosol] + Phosphate [cytosol] + H+ [cytosol] + 2 K+ [cytosol] + 3 Na+ [cytosol]

72. DNA replication (dna_rxn)
   dATP + 0.5 dCTP + TTP + 0.5 dGTP + 4 ATP + H2O -> DNA replication + 4 ADP + 4 Phosphate + PPi  (cytosol)

73. palmitoyl-UDP-glucosyltransferase (monoglucosyl) (rxn10280_c)
   1,2-Diacyl-sn-glycerol dihexadecanoyl + UDP-glucose <-> UDP + Monoglucosyl-1,2 dipalmitoylglycerol  (cytosol)

74. palmitoyl-UDP-glucosyltransferase (diglucosyl) (rxn10271_c)
   UDP-glucose + Monoglucosyl-1,2 dipalmitoylglycerol <-> UDP + Diglucosyl-1,2 dipalmitoylglycerol  (cytosol)

75. Fatty acid oxidation (n-C16:0) (rxn10104_c)
   7 NADH + PPi + AMP + 8 Acetyl-CoA + 8 H+ + 7 FADH2 -> 7 H2O + ATP + 7 NAD + 8 CoA + 7 FAD + Palmitate  (cytosol)

76. nitrite oxidase (rxn14184_c)
   O2 + 2 Nitrite -> 2 H+ + 2 Nitrate  (cytosol)

77. biotin carboxylase (rxn34708_c), EC 6.3.4.14
   H2CO3 + Holo-[carboxylase] + ATP <-> Carboxybiotin-carboxyl-carrier protein + ADP + Phosphate + H+  (cytosol)
   Genes: ccm:Ccan_02180

78. Acetyl-Coa Carboxylase (Biotin-Dependent) (rxn34705_c), EC 6.4.1.2
   Acetyl-CoA + Carboxybiotin-carboxyl-carrier protein <-> Malonyl-CoA + Holo-[carboxylase]  (cytosol)
   Genes: ccm:Ccan_16620 or ccm:Ccan_08300